Acarbose and validamycin biosynthesis - Arthrobacter sp. TES
KEGG pathway artt00525
Organism: Arthrobacter sp. TES (Prokaryotes > Bacteria > Actinomycetota > Arthrobacter)
Genes are placed on KEGG's reference pathway by orthology. The organism may not use every step.
Only part of this genome's gene assignments is listed here.
Class: Metabolism > Biosynthesis of other secondary metabolites

## Reactions
- D-Glucose 1-phosphate => dTDP-glucose. dTTP + D-Glucose 1-phosphate <=> Diphosphate + dTDP-glucose (R02328, EC 2.7.7.24). Catalysed by glucose-1-phosphate thymidylyltransferase: rfbA (IG195_17335).
- dTDP-glucose => dTDP-4-oxo-6-deoxy-D-glucose. dTDP-glucose <=> dTDP-4-oxo-6-deoxy-D-glucose + H2O (R06513, EC 4.2.1.46). Catalysed by dTDP-glucose 4,6-dehydratase: rfbB (IG195_17340).
